One subsystem of EMBL GEMs Sphingomonas wittichii YR128, a genome-scale metabolic model of Sphingomonas wittichii YR128: 6 reactions and 5 genes.
The model file names no subsystems; reactions are grouped by the subsystem or pathway that their identifiers have in BiGG, VMH, KEGG or MetaCyc, so a group may be only a fragment of its pathway.

reaction | equation | compartment | EC | gene rule | PMID
4 Hydroxyphenylpyruvateoxygen oxidoreductase | 3-(4-Hydroxyphenyl)pyruvate + O2 -> CO2 + Homogentisate | cytosol | 1.13.11.27 | WP_037528596.1 | -
Homogentisateoxygen 1 2 oxidoreductase  decyclizing | O2 + Homogentisate -> H+ + 4 Maleylacetoacetate | cytosol | 1.13.11.5 | WP_037528594.1 | -
Maleylacetoacetate isomerase | 4 Maleylacetoacetate -> 4 Fumarylacetoacetate | cytosol | 5.2.1.2 | WP_051934930.1 | -
Fumarylacetoacetase | H2O + 4 Fumarylacetoacetate -> Acetoacetate + Fumarate + H+ | cytosol | 3.7.1.2 | WP_037528592.1 | -
2-hydroxyhepta-2,4-diene-1,7-dioate isomerase | 2-Hydroxyhepta-2-4-dienedioate <-> 2-Oxohept-3-ene-1,7-dioate | cytosol | - | WP_037526203.1 | -
2-oxo-hept-3-ene-1,7-dioate hydratase | H2O + 2-Oxohept-3-ene-1,7-dioate -> 2,4-Dihydroxyhept-2-enedioate | cytosol | 4.2.1.- | - | -

Genes: WP_037528596.1, WP_037528592.1, WP_037528594.1, WP_037526203.1, WP_051934930.1

Subsystem: Tyrosine metabolism